Vibrio-natriegens-CCUG16371-LB-M9 (27410/27410-2020-group-project-group-7_vibrio-natriegens), a genome-scale metabolic model of Vibrio natriegens: subsystems with one or two reactions
The model file names no subsystems; reactions are grouped by the subsystem or pathway that their identifiers have in BiGG, VMH, KEGG or MetaCyc, so a group may be only a fragment of its pathway.

Benzoate degradation
1. 3-oxoadipyl-CoA thiolase (3OXCOAT), EC 2.3.1.174
   CoA + 3-Oxoadipyl-CoA => Acetyl-CoA + Succinyl-CoA  (cytosol)
   Genes: WP_031779209.1 or WP_065303378.1

Urea cycle and metabolism of amino groups
1. 4-Aminobutyraldehyde:NAD+ oxidoreductase (4ABUTD), EC 1.2.1.3
   4-Aminobutanal + H2O + NADP+ => 4-Aminobutanoate + 2 H+ + NADPH  (cytosol)
   Genes: WP_014231945.1 or WP_065303089.1

Tyrosine metabolism
1. 4 carboxy 2 hydroxymuconate 6 semialdehyde dehydrogenase (4C2HM6SADH), EC 1.2.1.60
   H2O + NAD+ + 2-Hydroxy-5-carboxymethylmuconate-Semialdehyde => 2 H+ + NADH + 5-Carboxymethyl-2-hydroxymuconate  (cytosol)
2. 2-hydroxyhepta-2,4-diene-1,7-dioate isomerase (HHDDI)
   2-Hydroxyhepta-2-4-dienedioate <=> 2-Oxohept-3-ene-1,7-dioate  (cytosol)
   Genes: WP_065303856.1

Propanoate metabolism
1. Acetyl-CoA synthase (propionate) (ACS2), EC 6.2.1.17
   ATP + CoA + Propionate (n-C3:0) => AMP + Propanoyl-CoA + Diphosphate  (cytosol)
   Genes: WP_065302462.1 or WP_065303667.1
2. (S)-Methylmalonate semialdehyde:NAD+ oxidoreductase (CoA-propanoylating) (MMTSAO), EC 1.2.1.27
   CoA + NAD+ + (S)-Methylmalonate semialdehyde => CO2 + NADH + Propanoyl-CoA  (cytosol)
   Genes: WP_014232078.1 or WP_065303133.1 or WP_065304029.1

Alternate Carbon, Butanediol Metabolism
1. Acetoin dehydrogenase (ACTD2)
   CoA + NAD+ + R Acetoin => Acetaldehyde + Acetyl-CoA + H+ + NADH  (cytosol)
   Genes: WP_020333636.1 and WP_065302703.1

Purine metabolism (De novo)
1. Phosphoribosylaminoimidazole carboxylase  ATP dependent (AIRC1)
   5-amino-1-(5-phospho-D-ribosyl)imidazole + ATP + CO2 + H2O => 5-amino-1-(5-phospho-D-ribosyl)imidazole-4-carboxylate + ADP + 2 H+ + Phosphate  (cytosol)
   Genes: WP_005394016.1

IMP Biosynthesis
1. Phosphoribosylaminoimidazole carboxylase (AIRCr), EC 4.1.1.21
   5-amino-1-(5-phospho-D-ribosyl)imidazole + CO2 <=> 5-amino-1-(5-phospho-D-ribosyl)imidazole-4-carboxylate + H+  (cytosol)
   Genes: WP_005394016.1 and WP_065303037.1

Stickland Reaction
1. D-alanine transaminase (ALATA_D), EC 2.6.1.21
   2-Oxoglutarate + D-Alanine <=> D-Glutamate + Pyruvate  (cytosol)
   Genes: WP_065303890.1

Redox Metabolism
1. Aldehyde dehydrogenase  formaldehyde  NAD (ALDD1), EC 1.2.1.46
   Formaldehyde + H2O + NAD+ => Formate + 2 H+ + NADH  (cytosol)
   Genes: WP_065301310.1 or WP_065303895.1 or WP_065303942.1

ARG transport
1. Arginine/ornithine antiporter (ARGORNt7)
   Ornithine [cytosol] + L-Arginine [extracellular space] <=> L-Arginine [cytosol] + Ornithine [extracellular space]
   Genes: WP_065303697.1

Alternate Carbon and Nitrogen source, Amines and Polyamines Metabolism
1. Betaine-aldehyde dehydrogenase (BETALDHy), EC 1.2.1.8
   Betaine aldehyde + H2O + NADP+ => Glycine betaine + 2 H+ + NADPH  (cytosol)
   Genes: WP_020333793.1
2. CHOLINE-SULFATASE-RXN (CHOLSH), EC 3.1.6.6
   H2O + Choline sulfate => Choline + H+ + Sulfate  (cytosol)
   Genes: WP_065303157.1

Cellulose Metabolism
1. Cellobiose phosphorylase (CEPA), EC 2.4.1.20
   Phosphate + Cellobiose <=> D-Glucose 1-phosphate + D-Glucose  (cytosol)
   Genes: WP_065302850.1

Nucleotide Metabolism
1. CMP deaminase (CMPDAi), EC 3.5.4.12
   CMP + H+ + H2O => Ammonium + UMP  (cytosol)
   Genes: WP_014233800.1
2. 5-Methylcytosine aminohydrolase (MCSNAH), EC 3.5.4.1
   H+ + H2O + 5-Methylcytosine <=> Ammonium + Thymine  (cytosol)
   Genes: WP_081280993.1

Nucleotides
1. Adenylate kinase (CPK1)
   CMP + CTP <=> 2 CDP  (cytosol)
   Genes: WP_014231127.1
2. Adenylate kinase (CYTK2_1)
   CTP + DCMP <=> CDP + DCDP  (cytosol)
   Genes: WP_014231127.1

Pyrimidine metabolism
1. DCMP deaminase (DCMPDA), EC 3.5.4.12
   DCMP + H+ + H2O <=> DUMP + Ammonium  (cytosol)
   Genes: WP_014233800.1

Phenylacetyl-CoA pathway
1. 1,2-Dihydroxy-1,2-dihydrophenylacetyl-CoA Hydratase/Isomerase/Ketothiolase complex (DHPACCOAHIT)
   CoA + 2 H2O + 1,2-Dihydroxy-1,2-dihydrophenylacetyl-CoA => (3S)-3-Hydroxyadipyl-CoA + Acetyl-CoA + H+ + H2  (cytosol)
   Genes: WP_065303378.1

Riboflavin metabolism
1. GTP cyclohydrolase II (GTPCII)
   GTP + 3 H2O => Formate + 2 H+ + Diphosphate + 2 5 Diamino 6 hydroxy 4 5 phosphoribosylamino pyrimidine  (cytosol)
   Genes: WP_014231011.1 or WP_020335545.1
2. Diaminohydroxyphosphoribosylaminopyrimidine deaminase (DHPPDA)
   H+ + H2O + 2 5 Diamino 6 hydroxy 4 5 phosphoribosylamino pyrimidine => 5-Amino-6-(5'-phosphoribosylamino)uracil + Ammonium  (cytosol)
   Genes: WP_014234077.1

Tetrahydrobiopterin
1. 6,7-dihydropteridine reductase (DHPR), EC 1.5.1.34
   H+ + NADH + 6,7-Dihydrobiopterin => NAD+ + Tetrahydrobiopterin  (cytosol)
   Genes: WP_020336371.1

Pyrimidine catabolism
1. Dihydrouracil dehydrogenase (NADP) (DURAD), EC 1.3.1.2
   5,6-dihydrouracil + NADP+ <=> H+ + NADPH + Uracil  (cytosol)
   Genes: WP_020335657.1

Methane metabolism
1. Formate dehydrogenase (FDH), EC 1.2.1.2
   Formate + NAD+ => CO2 + NADH  (cytosol)
   Genes: WP_014231816.1 or WP_065302507.1 or WP_065303866.1 or (WP_014234191.1 and WP_065301145.1)

Wood Ljungadhl Pathway
1. Formate Dehydrogenase(Ferredoxin dependent) (FDH7)
   CO2 + H+ + Ferredoxin (reduced form 4:2) => Formate + Ferredoxin (oxidized form 4:2)  (cytosol)
   Genes: WP_065303866.1

Iron uptake and metabolism
1. Flavodoxin reductase (NADPH) (FLDR2)
   2 Flavodoxin semi oxidized + NADPH => 2 Flavodoxin reduced + H+ + NADP+  (cytosol)
   Genes: (WP_014231139.1 and WP_065303978.1) or (WP_065301973.1 and WP_065303978.1)

Membrane bioenergetics
1. FMN reductase  NADPH dependent (FMNRy)
   FMN + H+ + NADPH => NADP+ + Flavin mononucleotide reduced  (cytosol)
   Genes: WP_065303982.1

Photosynthesis
1. Ferredoxin---NADP+ reductase (FNOR), EC 1.18.1.2
   H+ + NADP+ + 2 Reduced ferredoxin <=> NADPH + 2 Oxidized ferredoxin  (cytosol)
   Genes: WP_065298760.1

Central Metabolism
1. Glycerol-3-phosphate dehydrogenase (FAD) (G3PD), EC 1.1.99.5
   FAD + Glycerol 3-phosphate => Dihydroxyacetone phosphate + FADH2  (cytosol)
   Genes: WP_014232828.1
2. Inositol 2-dehydrogenase (INS2D), EC 1.1.1.18
   Myo-Inositol + NAD+ => H+ + NADH + 2-Inosose  (cytosol)
   Genes: WP_014232084.1 or WP_014234524.1 or WP_020334231.1

Glucan Metabolism
1. Glucan hydrolysis by beta-1,4- and beta-1,3 glucosidase (GLS)
   3 H2O + Beta-1,3/1,4-glucan (Barley, n=4, Glc beta1->3,4 Glc) => 4 D-Glucose  (cytosol)
   Genes: WP_065302331.1 or WP_065303735.1 or WP_065303876.1
2. Glucan hydrolysis by beta-1,4- and beta-1,3 glucosidase (GLS2)
   5 H2O + Beta-1,3/1,4-glucan (Barley, n=6, Glc beta1->3,4 Glc) => 6 D-Glucose  (cytosol)
   Genes: WP_065302331.1 or WP_065303735.1 or WP_065303876.1

Calvin cycle/Pentose phosphate pathway
1. Glyoxalase I; Ni-dependent (GLYOX_1), EC 4.4.1.5
   (R)-S-Lactoylglutathione <=> Reduced glutathione + Methylglyoxal  (cytosol)
   Genes: WP_065302660.1
2. Phosphoribulokinase (PRUK), EC 2.7.1.19
   ATP + D-Ribulose 5-phosphate => ADP + H+ + D-Ribulose 1,5-bisphosphate  (cytosol)
   Genes: WP_014233188.1

Glutathione metabolism
1. Glutathione peridoxase (GTHPi), EC 1.11.1.9
   2 Reduced glutathione + Hydrogen peroxide => Oxidized glutathione + 2 H2O  (cytosol)
   Genes: WP_065303334.1

Nitrite metabolism
1. Hydroxylamine reductase (HAMR), EC 1.7.99.1
   2 H+ + NADH + Hydroxylamine => H2O + NAD+ + Ammonium  (cytosol)
   Genes: WP_065302210.1
2. NTRARz
   Nitrate + Reduced thioredoxin => H2O + Nitrite + Oxidized thioredoxin  (cytosol)
   Genes: WP_014230916.1

Terpenoid backbone biosynthesis
1. Hydroxymethylglutaryl-CoA lyase (HMGL), EC 4.1.3.4
   Hydroxymethylglutaryl CoA C27H39N7O20P3S => Acetoacetate + Acetyl-CoA  (cytosol)
   Genes: WP_065303456.1 or WP_065303709.1

Channel-type facilitator
1. Potassium transport out via proton antiport (Kt3r)
   Potassium [cytosol] + H+ [extracellular space] => H+ [cytosol] + Potassium [extracellular space]
   Genes: WP_014234490.1 or WP_014234491.1 or WP_065303718.1 or WP_065303719.1 or WP_167351930.1

Laminarine Metabolism
1. Laminaribiase (LMN2)
   H2O + Laminaribiose => 2 D-Glucose  (cytosol)
   Genes: WP_065302331.1 or WP_065303876.1
2. Laminarinase (extracellular) (LMNe)
   14 H2O + Laminarin (n=30 repeat units, beta -1,3 glc) => 15 Laminaribiose  (extracellular space)
   Genes: WP_065303735.1

Fructose and mannose metabolism
1. Mannose 1 phosphate guanylyltransferase (MAN1PT), EC 2.7.7.13
   GTP + H+ + D-Mannose 1-phosphate => GDP-D-mannose + Diphosphate  (cytosol)
2. D sorbitol dehydrogenase  D fructose producing (SBTD_D2), EC 1.1.1.15
   NAD+ + D-Sorbitol => D-Fructose + H+ + NADH  (cytosol)

Polyprenyl Metabolism
1. 2C-methyl-D-erythritol 2,4 cyclodiphosphate dehydratase (MECDPDH)
   2-C-methyl-D-erythritol 2,4-cyclodiphosphate + H+ => 1-hydroxy-2-methyl-2-(E)-butenyl 4-diphosphate + H2O  (cytosol)
   Genes: WP_014230940.1

Inositol phosphate metabolism
1. Myo Inositol 1 phosphate synthase (MI1PS), EC 5.5.1.4
   D-Glucose 6-phosphate => 1D-myo-Inositol 1-phosphate  (cytosol)

Inositol Metabolism
1. Methylmalonate-semialdehyde dehydrogenase (malonic semialdehyde) (MMSAD3), EC 1.2.1.27
   CoA + Malonate semialdehyde + NAD+ => Acetyl-CoA + CO2 + NADH  (cytosol)
   Genes: WP_014232078.1

Oxidoreduction of electron transfer metabolites
1. NADH dehydrogenase (ubiquinone-8 & 3.5 protons) (NADH6), EC 1.6.5.3
   4.5 H+ [cytosol] + NADH [cytosol] + Ubiquinone-8 [cytosol] => NAD+ [cytosol] + Ubiquinol-8 [cytosol] + 3.5 H+ [extracellular space]
   Genes: WP_167351930.1
2. Succinyl-coA reductase (NADPH) (SSCOARy), EC 1.2.1.76
   H+ + NADPH + Succinyl-CoA <=> CoA + NADP+ + Succinic semialdehyde  (cytosol)
   Genes: WP_065303803.1

Other
1. Ammomnium proton dissociation (NH3c)
   H+ + Ammonia <=> Ammonium  (cytosol)
   Genes: none (spontaneous)

Biomass and maintenance functions
1. Nucleoside-triphosphatase (ATP) (NTP1), EC 3.6.4.9
   ATP + H2O => ADP + H+ + Phosphate  (cytosol)
   Genes: WP_065297471.1 or WP_065301990.1 or WP_065302838.1
2. ATP maintenance requirement (ATPM), EC 3.6.1.15, 3.6.1.3, 3.6.1.5
   ATP + H2O => ADP + H+ + Phosphate  (cytosol)
   Genes: none (spontaneous)

Nitrate Reduction Pathway
1. Nitrite Reductase (hydroxylamine forming) (NTRIR5)
   5 H+ + Nitrite + 2 Ferredoxin (reduced form 4:2) => H2O + 2 Ferredoxin (oxidized form 4:2) + Hydroxylamine  (cytosol)
   Genes: WP_065303671.1

ORN transport
1. Ornithine transport via ABC system (ORNabc), EC 3.6.3.21
   ATP [cytosol] + H2O [cytosol] + Ornithine [extracellular space] => ADP [cytosol] + H+ [cytosol] + Ornithine [cytosol] + Phosphate [cytosol]
   Genes: (WP_020333576.1 and WP_065303047.1) or (WP_014231302.1 and WP_065302145.1 and WP_065303695.1)

Phenylalanine metabolism
1. Phenylacetyl-CoA oxygenase/reductase (PHACOAOR)
   H2 + O2 + Phenylacetyl-CoA => 1,2-Dihydroxy-1,2-dihydrophenylacetyl-CoA  (cytosol)
   Genes: WP_020335225.1 or WP_065302209.1 or (WP_011082046.1 and WP_014230871.1 and WP_014230872.1 and WP_065303957.1)

Homogentisate Pathway
1. L-Phenylalanine,tetrahydrobiopterin:oxygen oxidoreductase (4-hydroxylating) Phenylalanine, tyrosine and tryptophan biosynthesis EC:1.14.16.1 (PHETHPTOX)
   O2 + L-Phenylalanine + Tetrahydrobiopterin => H2O + L-Tyrosine + 6,7-Dihydrobiopterin  (cytosol)
   Genes: WP_014234614.1

Respiration
1. Polyphosphate kinase (PPK2r)
   ATP + Diphosphate => ADP + Inorganic triphosphate  (cytosol)
   Genes: WP_014230909.1 or WP_014230914.1
2. Polyphosphate kinase (PPKr)
   ATP + Phosphate => ADP + Diphosphate  (cytosol)
   Genes: WP_014230909.1 or WP_014230914.1

Putative Transporters
1. 3-phenylpropionate transport via proton symport, reversible (PPPNt2r)
   H+ [extracellular space] + Phenylpropanoate [extracellular space] <=> H+ [cytosol] + Phenylpropanoate [cytosol]
   Genes: WP_065302977.1

Vitamin B6 metabolism
1. Pyridoxine oxidase (PYDXNO), EC 1.4.3.5
   O2 + Pyridoxine => Hydrogen peroxide + Pyridoxal  (cytosol)
   Genes: WP_065303370.1

Raffinose Metabolism
1. Raffinose hydrolyzing enzyme (RAFH), EC 3.2.1.26
   H2O + Raffinose => D-Fructose + Melibiose  (cytosol)
   Genes: WP_065302249.1

Alternate Carbon source
1. Raffinose hydrolase (RAFHpp), EC 3.2.1.26
   H2O + Raffinose => D-Fructose + Melibiose  (periplasm)

Carbon fixation
1. Ribulose-bisphosphate carboxylase (RBCh), EC 4.1.1.39
   O2 + D-Ribulose 1,5-bisphosphate => 2-Phosphoglycolate + 3-Phospho-D-glycerate + 2 H+  (cytosol)

Pentose and glucuronate interconversions
1. Ribitol transport in via proton symporter (Rbtt2)
   H+ [extracellular space] + Ribitol [extracellular space] => H+ [cytosol] + Ribitol [cytosol]
   Genes: WP_014234530.1
2. Ribitol dehydrogenase (RBTDG), EC 1.1.1.56
   NAD+ + Ribitol <=> H+ + NADH + D-Ribulose  (cytosol)
   Genes: WP_065300231.1

PEP-dependent transporter
1. D-sorbitol transport via PEP:Pyr PTS (SBTpts)
   Phosphoenolpyruvate [cytosol] + D-Sorbitol [extracellular space] => Pyruvate [cytosol] + D-Sorbitol 6-phosphate [cytosol]
   Genes: WP_005382043.1 and WP_065302075.1

Secondary transporters
1. D sorbitol transport in via proton symport (SBTt2)
   H+ [extracellular space] + D-Sorbitol [extracellular space] => H+ [cytosol] + D-Sorbitol [cytosol]
   Genes: WP_065303163.1

Glycogen and sucrose metabolism
1. Sucrose phosphate synthase (SPS), EC 2.4.1.14
   D-Fructose 6-phosphate + UDPglucose => H+ + Sucrose 6-phosphate + UDP  (cytosol)
   Genes: WP_065302364.1

Alanine, aspartate and glutamate metabolism
1. Serine-pyruvate aminotransferase (SPTc), EC 2.6.1.51
   Pyruvate + L-Serine <=> L-Alanine + Hydroxypyruvate  (cytosol)
   Genes: WP_065302935.1

SUCC transport
1. Succinate transport via ABC system (SUCCabc)
   ATP [cytosol] + H2O [cytosol] + Succinate [extracellular space] => ADP [cytosol] + H+ [cytosol] + Phosphate [cytosol] + Succinate [cytosol]
   Genes: WP_148263162.1

FUM transport
1. Succinate:fumarate antiporter (SUCFUMt)
   Succinate [cytosol] + Fumarate [extracellular space] <=> Fumarate [cytosol] + Succinate [extracellular space]
   Genes: WP_014234181.1 or WP_020334755.1

Cofactor and Prosthetic Group Metabolism
1. Hydrogen peroxide reductase (thioredoxin) (THIORDXi), EC 1.11.1.16
   Hydrogen peroxide + Reduced thioredoxin => 2 H2O + Oxidized thioredoxin  (cytosol)
   Genes: WP_014235093.1 or (WP_014233348.1 and WP_065302747.1) or (WP_065302747.1 and WP_065303571.1)

Thiamine metabolism
1. Thiaminase (TMN), EC 3.5.99.2
   H2O + Thiamin => 4-Amino-5-hydroxymethyl-2-methylpyrimidine + 4-Methyl-5-(2-hydroxyethyl)-thiazole + H+  (cytosol)
   Genes: WP_065303218.1

Tryptophan metabolism
1. Tryptophan transaminase (TRPTA), EC 2.6.1.27
   2-Oxoglutarate + L-Tryptophan <=> L-Glutamate + Indolepyruvate  (cytosol)
   Genes: WP_014230455.1 or WP_065303164.1 or WP_065303881.1 or WP_081281074.1

Aminosugar metabolism
1. UDP-N-acetyl-D-glucosamine 2-epimerase (Hydrolysis) (UAG2EMA), EC 5.1.3.7
   H2O + UDP-N-acetyl-D-glucosamine => N-Acetyl-D-mannosamine + H+ + UDP  (cytosol)
   Genes: WP_065301849.1

UREA CYCLE
1. Urease (UREA), EC 3.5.1.5
   2 H+ + H2O + Urea => CO2 + 2 Ammonium  (cytosol)
   Genes: WP_014231747.1 or (WP_014231742.1 and WP_065302536.1) or (WP_014231742.1 and WP_014231743.1 and WP_065302536.1) or (WP_014231742.1 and WP_014231747.1 and WP_065302534.1 and WP_065302535.1 and WP_065302536.1 and WP_065302537.1)

Transport, ABC system
1. Urea transport via ABC system (periplasm) (UREAabcpp)
   ATP [cytosol] + H2O [cytosol] + Urea [periplasm] => ADP [cytosol] + H+ [cytosol] + Phosphate [cytosol] + Urea [cytosol]
   Genes: WP_014231736.1 and WP_014231738.1 and WP_014231740.1 and WP_065302538.1 and WP_065302539.1

Nucleotides and nucleic acids
1. Uricase (URIC), EC 1.7.3.3
   2 H2O + O2 + Urate => Allantoin + CO2 + Hydrogen peroxide  (cytosol)
   Genes: WP_020334079.1 or (WP_014231714.1 and WP_065303303.1)

Aromatic Compounds Degradation, Toluene Pathway
1. Toluene monooxygenase  pWW0 (XMO), EC 1.14.13, 1.14.13.
   H+ + NADH + O2 + Toluene => H2O + NAD+ + Benzyl alcohol  (cytosol)
   Genes: WP_014233345.1